Lactobacillus sp. UMNPBX11 (Tjmoutinho/Lactobacillus): Exchange and demand reactions
Organism: Lactobacillus sp. UMNPBX11
89 reactions.

Boundary reactions, extracellular, both ways: H+; L-methionine R-oxide; Pb; Glycine; L-alanylglycine; ala-L-Thr-L; ala-L-glu-L; Salicin; Cd2+; GLUM; D-Fructose; Glycerol-3-phosphate; H2O; Cu2+; D-Mannitol; Cys-Gly; Maltose; Glycerol; Gly-Met; Phosphate; L-Methionine; Zn2+; ala-L-asp-L; Sucrose; Dulcose; Gly-Phe; D-Serine; L-Glutamate; GABA; L-Serine; D-Methionine; N-Acetyl-D-glucosamine; Gly-Cys; Ursin; XAN; Gly-Gln; Riboflavin; Amylotriose; Sorbitol; D-Alanine; Mg; L-Malate; Na+; D-Mannose; Gly-Tyr; fe3; Co2+; L-Methionine S-oxide; 2-Oxoglutarate; Hg2+; Ala-Leu; gly-asp-L; D-Glucose; TRHL; HYXN; gly-pro-L; Maltohexaose; Gly-Leu; O2; gly-glu-L; Ala-Gln; Uracil; L-Glutamine; met-L-ala-L; gly-asn-L; K+; Ala-His; Thiamin; CELB; CO2; ocdca; S-Ribosylhomocysteine; Cl-; meso-2,6-Diaminopimelate; Sulfate; PAN; L-Lysine; Nicotinamide ribonucleotide; Mn2+; L-Arginine; L-Isoleucine; Menaquinone 7; L-Tryptophan; Spermidine; Heme; L-Valine; Ca2+; Folate.

Boundary reactions, cytosol, both ways: Biomass.